blankName (saracardoso/Metabolic_Models): Pentose and glucuronate interconversions
Organism: Homo sapiens
15 reactions and 13 genes.

- D-xylose + H+ + NADPH => NADP+ + xylitol in the cytosol. MAR04592 (EC 1.1.1.21), encoded by AKR1B1 or AKR1B10. Rhea 27448, 27445; KEGG R01431; MetaNetX MNXR105261. Closed in the default model.
- NAD+ + xylitol => H+ + L-xylulose + NADH in the cytosol. MAR04591 (EC 1.1.1.15), encoded by PECR or MECR. PMID 13373783. KEGG R05831; MetaNetX MNXR105262.
- H+ + L-xylulose + NADPH => NADP+ + xylitol in the cytosol. MAR04590 (EC 1.1.1.10), encoded by DCXR. PMID 28341, 4397414, 6821187. Rhea 17027, 17025; KEGG R01904; MetaNetX MNXR105265.
- NAD+ + xylitol => D-xylulose + H+ + NADH in the cytosol. MAR04593 (EC 1.1.1.9), encoded by SORD. Rhea 20434, 20433; KEGG R01896; MetaNetX MNXR105262.
- ADP + D-xylulose-5-phosphate + H+ <=> ATP + D-xylulose in the cytosol. MAR04595 (EC 2.7.1.17), encoded by XYLB. KEGG R01639; MetaNetX MNXR105255.
- H+ + L-xylulose + NADH <=> L-arabitol + NAD+ in the cytosol. MAR08342, no gene assigned. KEGG R01903; MetaNetX MNXR95187.
- H+ + L-arabinose + NADPH => L-arabitol + NADP+ in the cytosol. MAR08341 (EC 1.1.1.21, 1.1.1.2), encoded by AKR7A2 or AKR1B1 or AKR1A1. KEGG R01759; MetaNetX MNXR95911.
- glucuronate + H+ + NADPH <=> L-gulonate + NADP+ in the endoplasmic reticulum. MAR08344, encoded by AKR1A1. KEGG R01481; MetaNetX MNXR100472.
- 3-dehydro-L-gulonate + H+ + NADH => L-gulonate + NAD+ in the cytosol. MAR08352, encoded by CRYL1. Rhea 12892, 12889; KEGG R02640; MetaNetX MNXR100471. Closed in the default model.
- glucuronate + H+ + NADPH <=> L-gulonate + NADP+ in the cytosol. MAR06537 (EC 1.1.1.2), encoded by AKR1A1. PMID 1748675. KEGG R01481; MetaNetX MNXR100472.
- 3-dehydro-L-gulonate + H+ => CO2 + L-xylulose in the cytosol. MAR08353, no gene assigned. Rhea 11087, 11084; KEGG R01905; MetaNetX MNXR97362. Closed in the default model.
- ATP + D-ribulose => ADP + H+ + ribulose-5-phosphate in the cytosol. MAR08726, encoded by RBKS. KEGG R01526; MetaNetX MNXR103432.
- H2O + UDP-glucuronate => D-glucuronate 1-phosphate + 2 H+ + UMP in the cytosol. MAR08727 (EC 2.4.1.117), encoded by ALG5. MetaNetX MNXR105055.
- D-glucuronate 1-phosphate + H2O => glucuronate + Pi in the cytosol. MAR08728, no gene assigned. MetaNetX MNXR100480.
- H2O + UDP-glucuronate => glucuronate + H+ + UDP in the cytosol. MAR08729 (EC 4.1.1.35), encoded by UXS1. KEGG R08615; MetaNetX MNXR105069.

Genes: DCXR, PECR, MECR, AKR1B1, AKR1B10, SORD, XYLB, AKR7A2, AKR1A1, CRYL1, RBKS, ALG5, UXS1